Pathway: Porphyrin metabolism - Mycoplasmoides gallisepticum F
KEGG pathway mgf00860
Organism: Mycoplasmoides gallisepticum F (Prokaryotes > Bacteria > Mycoplasmatota > Mycoplasmoides)
Derived from the reference map by orthology, which does not show that the pathway is active here.
Class: Metabolism > Metabolism of cofactors and vitamins

Reactions
* L-Glutamate => L-Glutamyl-tRNA(Glu). tRNA(Glu) + L-Glutamate + ATP <=> L-Glutamyl-tRNA(Glu) + Diphosphate + AMP (R05578, EC 6.1.1.17, 6.1.1.24). Catalysed by glutamyl-tRNA synthetase: gltX (MGF_5602).
* Heme => Biliverdin-IX-delta + Fe2+. Heme + 3 Reduced acceptor + 3 Oxygen <=> Biliverdin-IX-delta + CO + Fe2+ + 3 Acceptor + 3 H2O (R11816, EC 1.14.99.58). Catalysed by heme oxygenase (biliverdin-IX-beta and delta-forming): MGF_0563.
* Heme => Biliverdin-IX-beta + Fe2+. Heme + 3 Reduced acceptor + 3 Oxygen <=> Biliverdin-IX-beta + CO + Fe2+ + 3 Acceptor + 3 H2O (R11817, EC 1.14.99.58). Catalysed by heme oxygenase (biliverdin-IX-beta and delta-forming): MGF_0563.
